# De Novo Triacylglycerol Biosynthesis TG(20:1(11Z)/16:1(9Z)/20:4(5Z,8Z,11Z,14Z)) (SMP0022699, PW023574)

Organism: Homo sapiens
Category: Metabolite Pathway / Metabolic

## Summary
A triglyceride (TG, triacylglycerol, TAG, or triacylglyceride) is an ester derived from glycerol and three fatty acids. Triglycerides are the main constituents of body fat in humans and other animals, as well as vegetable fat. They are also present in the blood to enable the bidirectional transference of adipose fat and blood glucose from the liver, and are a major component of human skin oils. (Wikipedia) De novo biosynthesis of triglycerides is also known as the phosphatidic acid pathway, and it is mainly associated with the liver and adipose tissue. All membrane-localized enzymes are coloured dark green in the image. First, dihydroxyacetone phosphate (or glycerone phosphate) from glycolysis is used by the cytosolic enzyme glycerol-3-phosphate dehydrogenase [NAD(+)] to synthesize sn-glycerol 3-phosphate. Second, the mitochondrial outer membrane enzyme glycerol-3-phosphate acyltransferase esterifies an acyl-group to the sn-1 position of sn-glycerol 3-phosphate to form 1-acyl-sn-glycerol 3-phosphate (lysophosphatidic acid or LPA). The next three steps are localized to the endoplasmic reticulum membrane. The enzyme 1-acyl-sn-glycerol-3-phosphate acyltransferase converts LPA into phosphatidic acid (1,2-diacyl-sn-glycerol 3-phosphate) by esterifying an acyl-group to the sn-2 position of the glycerol backbone. Next, magnesium-dependent phosphatidate phosphatase catalyzes the conversion of phosphatidic acid into diacylglycerol. Last, the enzyme diacylglycerol O-acyltransferase synthesizes triacylglycerol from diacylglycerol and a fatty acyl-CoA.

## Reactions and transport
1. NADH + Dihydroxyacetone phosphate + Hydrogen Ion => NAD + Glycerol 3-phosphate; catalyst: Glycerol-3-phosphate dehydrogenase [NAD(+)], cytoplasmic (GPD1)
2. Gondoyl-CoA + Glycerol 3-phosphate => Coenzyme A + LPA(20:1(11Z)/0:0); catalyst: Glycerol-3-phosphate acyltransferase 1, mitochondrial (GPAM)
3. LPA(20:1(11Z)/0:0) + Palmitoleyl-CoA => Coenzyme A + PA(20:1(11Z)/16:1(9Z)); catalyst: 1-acyl-sn-glycerol-3-phosphate acyltransferase alpha (AGPAT1)
4. Water + PA(20:1(11Z)/16:1(9Z)) => DG(20:1(11Z)/16:1(9Z)/0:0) + Phosphate; catalyst: Phosphatidate phosphatase LPIN1 (LPIN1)
5. Arachidonyl-CoA + DG(20:1(11Z)/16:1(9Z)/0:0) => Coenzyme A + TG(20:1(11Z)/16:1(9Z)/20:4(5Z,8Z,11Z,14Z)); catalyst: Diacylglycerol O-acyltransferase 1 (DGAT1)

## Linked pathways
Glycolysis via Dihydroxyacetone phosphate

## Proteins
Glycerol-3-phosphate acyltransferase 1, mitochondrial (GPAM, Q9HCL2); Glycerol-3-phosphate dehydrogenase [NAD(+)], cytoplasmic (GPD1, P21695); 1-acyl-sn-glycerol-3-phosphate acyltransferase alpha (AGPAT1, Q99943); Diacylglycerol O-acyltransferase 1 (DGAT1, O75907); Phosphatidate phosphatase LPIN1 (LPIN1, Q14693)

## Metabolites
Arachidonyl-CoA; Coenzyme A; DG(20:1(11Z)/16:1(9Z)/0:0); Dihydroxyacetone phosphate; Glycerol 3-phosphate; Gondoyl-CoA; Hydrogen Ion; LPA(20:1(11Z)/0:0); NAD; NADH; PA(20:1(11Z)/16:1(9Z)); Palmitoleyl-CoA; Phosphate; TG(20:1(11Z)/16:1(9Z)/20:4(5Z,8Z,11Z,14Z)); Water

## References
PMID 18238778, PMID 21873652, PMID 16214399, PMID 8944226, PMID 24549054, PMID 7772607, PMID 14702039, PMID 17974005